EMBL GEMs Prevotella histicola JCM 15637 DNF00424: Cofactor and Prosthetic Group Biosynthesis
Organism: Prevotella histicola JCM 15637 DNF00424
88 reactions and 62 genes.
The model file names no subsystems; reactions are grouped by the subsystem or pathway that their identifiers have in BiGG, VMH, KEGG or MetaCyc, so a group may be only a fragment of its pathway.

reaction | equation | compartment | EC | gene rule | PMID
ADCS: 4-amino-4-deoxychorismate synthase | Chorismate + L-Glutamine => 4-amino-4-deoxychorismate + L-Glutamate | cytosol | 2.6.1.85 | ACZ48L_RS06190 or (ACZ48L_RS06185 and ACZ48L_RS00535) | -
ADCL: 4-aminobenzoate synthase | 4-amino-4-deoxychorismate => 4-Aminobenzoate + H+ + Pyruvate | cytosol | 4.1.3.38 | mltG or ACZ48L_RS06190 | -
DHPS2: Dihydropteroate synthase | 4-Aminobenzoate + 6-hydroxymethyl-dihydropterin pyrophosphate => Dihydropteroate + Diphosphate | cytosol | 2.5.1.15 | folP | -
DHFS: Dihydrofolate synthase | ATP + Dihydropteroate + L-Glutamate => ADP + 7,8-Dihydrofolate + H+ + Phosphate | cytosol | 6.3.2.17 | ACZ48L_RS00110 | -
DHFR: Dihydrofolate reductase | 7,8-Dihydrofolate + H+ + NADPH <=> NADP+ + 5,6,7,8-Tetrahydrofolate | cytosol | 1.5.1.3 | ACZ48L_RS09435 | -
DXPS: 1-deoxy-D-xylulose 5-phosphate synthase | Glyceraldehyde 3-phosphate + H+ + Pyruvate => CO2 + 1-deoxy-D-xylulose 5-phosphate | cytosol | 2.2.1.7 | - | -
DXPRIi: 1-deoxy-D-xylulose reductoisomerase | 1-deoxy-D-xylulose 5-phosphate + H+ + NADPH => 2-C-methyl-D-erythritol 4-phosphate + NADP+ | cytosol | 1.1.1.267 | ACZ48L_RS07430 | -
MEPCT: 2-C-methyl-D-erythritol 4-phosphate cytidylyltransferase | 2-C-methyl-D-erythritol 4-phosphate + CTP + H+ => 4-(cytidine 5'-diphospho)-2-C-methyl-D-erythritol + Diphosphate | cytosol | 2.7.7.60 | ACZ48L_RS06825 or ACZ48L_RS07300 | -
CDPMEK: 4-(cytidine 5'-diphospho)-2-C-methyl-D-erythritol kinase | 4-(cytidine 5'-diphospho)-2-C-methyl-D-erythritol + ATP => 2-phospho-4-(cytidine 5'-diphospho)-2-C-methyl-D-erythritol + ADP + H+ | cytosol | 2.7.1.148 | ispE | -
MECDPS: 2-C-methyl-D-erythritol 2,4-cyclodiphosphate synthase | 2-phospho-4-(cytidine 5'-diphospho)-2-C-methyl-D-erythritol => 2-C-methyl-D-erythritol 2,4-cyclodiphosphate + CMP | cytosol | 4.6.1.12 | ispF | -
GLUTRS: Glutamyl-tRNA synthetase | ATP + L-Glutamate + TRNA (Glu) => AMP + L-Glutamyl-tRNA(Glu) + Diphosphate | cytosol | 6.1.1.24 | gltX | -
GLUTRR: Glutamyl-tRNA reductase | L-Glutamyl-tRNA(Glu) + H+ + NADPH => L-Glutamate 1-semialdehyde + NADP+ + TRNA (Glu) | cytosol | 1.2.1.70 | - | -
G1SAT: Glutamate-1-semialdehyde aminotransferase | L-Glutamate 1-semialdehyde <=> 5-Amino-4-oxopentanoate | cytosol | 5.4.3.8 | - | -
PPBNGS: Porphobilinogen synthase | 2 5-Amino-4-oxopentanoate => H+ + 2 H2O + Porphobilinogen | cytosol | 4.2.1.24 | - | -
HMBS: Hydroxymethylbilane synthase | H2O + 4 Porphobilinogen => Hydroxymethylbilane + 4 Ammonium | cytosol | 4.3.1.8 | - | -
UPP3S: Uroporphyrinogen-III synthase | Hydroxymethylbilane => H2O + Uroporphyrinogen III | cytosol | 4.2.1.75 | - | -
UPPDC1: Uroporphyrinogen decarboxylase (uroporphyrinogen III) | 4 H+ + Uroporphyrinogen III => 4 CO2 + Coproporphyrinogen III | cytosol | 4.1.1.37 | - | -
CPPPGO: Coproporphyrinogen oxidase (O2 required) | Coproporphyrinogen III + 2 H+ + O2 => 2 CO2 + 2 H2O + Protoporphyrinogen IX | cytosol | 1.3.3.3 | hemW | -
PPPGO: Protoporphyrinogen oxidase (aerobic) | 1.5 O2 + Protoporphyrinogen IX => 3 H2O + Protoporphyrin | cytosol | 1.3.3.4 | prmC | -
FCLT: Ferrochelatase | Fe2+ + Protoporphyrin => 2 H+ + Protoheme | cytosol | 4.99.1.1 | - | -
CPPPGO2: Oxygen Independent coproporphyrinogen-III oxidase | 2 S-Adenosyl-L-methionine + Coproporphyrinogen III => 2 CO2 + 2 5'-Deoxyadenosine + 2 L-Methionine + Protoporphyrinogen IX | cytosol | 1.3.99.22 | WP_025792721.1 | -
5DOAN: 5'-deoxyadenosine nuclosidase | 5'-Deoxyadenosine + H2O => 5'-deoxyribose + Adenine | cytosol | - | ACZ48L_RS08630 | -
ASP1DC: Aspartate 1-decarboxylase | L-Aspartate + H+ => Beta-Alanine + CO2 | cytosol | 4.1.1.15 | panD | -
ASPO6: L-aspartate oxidase | L-Aspartate + O2 => H+ + Hydrogen peroxide + Iminoaspartate | cytosol | 1.4.3.16 | - | -
QULNS: Quinolinate synthase | Dihydroxyacetone phosphate + Iminoaspartate => 2 H2O + Phosphate + Quinolinate | cytosol | 2.5.1.72 | nadA | -
NNDPR: Nicotinate-nucleotide diphosphorylase (carboxylating) | 2 H+ + 5-Phospho-alpha-D-ribose 1-diphosphate + Quinolinate => CO2 + Nicotinate D-ribonucleotide + Diphosphate | cytosol | 2.4.2.19 | nadC | -
DB4PS: 3,4-Dihydroxy-2-butanone-4-phosphate synthase | D-Ribulose 5-phosphate => 3,4-dihydroxy-2-butanone 4-phosphate + Formate + H+ | cytosol | 4.1.99.12 | ACZ48L_RS08220 | -
RBFSa: Riboflavin synthase | 4-(1-D-Ribitylamino)-5-aminouracil + 3,4-dihydroxy-2-butanone 4-phosphate => 6,7-Dimethyl-8-(1-D-ribityl)lumazine + 2 H2O + Phosphate | cytosol | 2.5.1.78 | ribH or (ACZ48L_RS02000 and ribH) | -
RBFSb: Riboflavin synthase | 2 6,7-Dimethyl-8-(1-D-ribityl)lumazine => 4-(1-D-Ribitylamino)-5-aminouracil + Riboflavin | cytosol | 2.5.1.9 | ribH or (ACZ48L_RS02000 and ribH) | -
RBFK: Riboflavin kinase | ATP + Riboflavin => ADP + FMN + H+ | cytosol | 2.7.1.26 | ACZ48L_RS04040 | -
FMNAT: FMN adenylyltransferase | ATP + FMN + H+ => FAD + Diphosphate | cytosol | 2.7.7.2 | ACZ48L_RS04040 | -
DMPPS: 1-hydroxy-2-methyl-2-(E)-butenyl 4-diphosphate reductase (dmpp) | H+ + 1-hydroxy-2-methyl-2-(E)-butenyl 4-diphosphate + NADH => Dimethylallyl diphosphate + H2O + NAD+ | cytosol | 1.17.1.2 | rpsA | -
DMATT: Dimethylallyltranstransferase | Dimethylallyl diphosphate + Isopentenyl diphosphate => Geranyl diphosphate + Diphosphate | cytosol | 2.5.1.1 | ACZ48L_RS06230 or ACZ48L_RS11525 | -
GRTT: Geranyltranstransferase | Geranyl diphosphate + Isopentenyl diphosphate => Farnesyl diphosphate + Diphosphate | cytosol | 2.5.1.10 | ACZ48L_RS06230 or ACZ48L_RS11525 | -
OCTDPS: Octaprenyl pyrophosphate synthase | Farnesyl diphosphate + 5 Isopentenyl diphosphate => All-trans-Octaprenyl diphosphate + 5 Diphosphate | cytosol | 2.5.1.90 | ACZ48L_RS06230 | -
DHNAOT: 1,4-dihydroxy-2-naphthoate octaprenyltransferase | 1,4-Dihydroxy-2-naphthoate + All-trans-Octaprenyl diphosphate => 2-Demethylmenaquinone 8 + CO2 + H+ + Diphosphate | cytosol | - | menA | -
DHNAOT4: 1,4-dihydroxy-2-naphthoate octaprenyltransferase | 1,4-Dihydroxy-2-naphthoate + H+ + All-trans-Octaprenyl diphosphate => 2-Demethylmenaquinol 8 + CO2 + Diphosphate | cytosol | 2.5.1.74 | menA | -
AMMQLT8: S-adenosylmethione:2-demthylmenaquinole methyltransferase (menaquinone 8) | 2-Demethylmenaquinol 8 + S-Adenosyl-L-methionine => S-Adenosyl-L-homocysteine + H+ + Menaquinol 8 | cytosol | 2.1.1.163 | ubiE | -
UDCPDPS: Undecaprenyl diphosphate synthase | Farnesyl diphosphate + 8 Isopentenyl diphosphate => 8 Diphosphate + Undecaprenyl diphosphate | cytosol | 2.5.1, 2.5.1.31, 2.5.1. | ACZ48L_RS05825 | -
GDPDPK: GDP diphosphokinase | ATP + GDP => AMP + H+ + Guanosine 3',5'-bis(diphosphate) | cytosol | 2.7.6.5 | ACZ48L_RS01740 or ACZ48L_RS04330 | -
PPGPPDP: Guanosine-3',5'-bis(diphosphate) 3'-diphosphatase | H2O + Guanosine 3',5'-bis(diphosphate) => GDP + Diphosphate | cytosol | 3.1.7.2 | mazG or ACZ48L_RS01740 | -
GTHOr: Glutathione oxidoreductase | Oxidized glutathione + H+ + NADPH <=> 2 Reduced glutathione + NADP+ | cytosol | 1.8.1.7 | - | -
GTPCI: GTP cyclohydrolase I | GTP + H2O => 2-Amino-4-hydroxy-6-(erythro-1,2,3-trihydroxypropyl)dihydropteridine triphosphate + Formate + H+ | cytosol | 3.5.4.16 | queF | -
DNTPPA: Dihydroneopterin triphosphate pyrophosphatase | 2-Amino-4-hydroxy-6-(erythro-1,2,3-trihydroxypropyl)dihydropteridine triphosphate + H2O => Dihydroneopterin monophosphate + H+ + Diphosphate | cytosol | 3.6.1.67 | ACZ48L_RS00290 or recQ | -
DNMPPA: Dihydroneopterin monophosphate dephosphorylase | Dihydroneopterin monophosphate + H2O => Dihydroneopterin + Phosphate | cytosol | 3.6.1.- | recQ | -
DHNPA2r: Dihydroneopterin aldolase reversible | Dihydroneopterin <=> 6-hydroxymethyl dihydropterin + Glycolaldehyde | cytosol | 4.1.2.25 | folB | -
HPPK2: 6-hydroxymethyl-dihydropterin pyrophosphokinase | 6-hydroxymethyl dihydropterin + ATP => 6-hydroxymethyl-dihydropterin pyrophosphate + AMP + H+ | cytosol | 2.7.6.3 | folK | -
GTPCII2: GTP cyclohydrolase II (25drapp) | GTP + 3 H2O => 2,5-Diamino-6-(ribosylamino)-4-(3H)-pyrimidinone 5'-phosphate + Formate + 2 H+ + Diphosphate | cytosol | 3.5.4.25 | ACZ48L_RS08220 | -
DHPPDA2: Diaminohydroxyphosphoribosylaminopryrimidine deaminase (25drapp) | 2,5-Diamino-6-(ribosylamino)-4-(3H)-pyrimidinone 5'-phosphate + H+ + H2O => 5-Amino-6-(5'-phosphoribosylamino)uracil + Ammonium | cytosol | 3.5.4.26 | ribD | -
APRAUR: 5-amino-6-(5-phosphoribosylamino)uracil reductase | 5-Amino-6-(5'-phosphoribosylamino)uracil + H+ + NADPH => 5-Amino-6-(5'-phosphoribitylamino)uracil + NADP+ | cytosol | 1.1.1.193 | ribD | -
PMDPHT: Pyrimidine phosphatase | 5-Amino-6-(5'-phosphoribitylamino)uracil + H2O => 4-(1-D-Ribitylamino)-5-aminouracil + Phosphate | cytosol | 3.1.3.- | - | -
GTPDPK: GTP diphosphokinase | ATP + GTP => AMP + Guanosine 3'-diphosphate 5'-triphosphate + H+ | cytosol | 2.7.6.5 | ACZ48L_RS01740 or ACZ48L_RS04330 | -
GDPTPDP: Guanosine 3'-diphosphate 5'-triphosphate 3'-diphosphatase | Guanosine 3'-diphosphate 5'-triphosphate + H2O => GTP + Diphosphate | cytosol | 3.1.7.2 | mazG or ACZ48L_RS01740 | -
HETZK: Hydroxyethylthiazole kinase | 4-Methyl-5-(2-hydroxyethyl)-thiazole + ATP => 4-Methyl-5-(2-phosphoethyl)-thiazole + ADP + H+ | cytosol | 2.7.1.50 | - | -
TMPPP: Thiamine-phosphate diphosphorylase | 2-Methyl-4-amino-5-hydroxymethylpyrimidine diphosphate + 4-Methyl-5-(2-phosphoethyl)-thiazole + H+ => Diphosphate + Thiamin monophosphate | cytosol | 2.5.1.3 | ACZ48L_RS05250 | -
TMPK: Thiamine-phosphate kinase | ATP + Thiamin monophosphate => ADP + Thiamine diphosphate | cytosol | 2.7.4.16 | ACZ48L_RS02740 | -
OXGDC2: 2-oxoglutarate decarboxylase | 2-Oxoglutarate + H+ + Thiamine diphosphate => CO2 + Succinate semialdehyde-thiamin diphosphate anion | cytosol | 4.1.1.71 | menD | -
SHCHCS2: 2-succinyl-6-hydroxy-2,4-cyclohexadiene 1-carboxylate synthase | Isochorismate + Succinate semialdehyde-thiamin diphosphate anion => 2-Succinyl-6-hydroxy-2,4-cyclohexadiene-1-carboxylate + Pyruvate + Thiamine diphosphate | cytosol | - | menD | -
SUCBZS: O-succinylbenzoate-CoA synthase | 2-Succinyl-6-hydroxy-2,4-cyclohexadiene-1-carboxylate => H2O + O-Succinylbenzoate | cytosol | 4.2.1.113 | ACZ48L_RS03665 | -
SUCBZL: O-succinylbenzoate-CoA ligase | ATP + CoA + O-Succinylbenzoate => AMP + Diphosphate + O-Succinylbenzoyl-CoA | cytosol | 6.2.1.26 | ACZ48L_RS03670 | -
DHNCOAS: 1,4-dihydroxy-2-napthoyl-CoA synthase | H+ + O-Succinylbenzoyl-CoA => 1,4-dihydroxy-2-napthoyl-CoA + H2O | cytosol | - | - | -
DHNCOAT: 1,4-dihydroxy-2-napthoyl-CoA thioesterase | 1,4-dihydroxy-2-napthoyl-CoA + H2O => CoA + 1,4-Dihydroxy-2-naphthoate + H+ | cytosol | - | ACZ48L_RS11575 | -
HMPK1: Hydroxymethylpyrimidine kinase (ATP) | 4-Amino-5-hydroxymethyl-2-methylpyrimidine + ATP => 4-Amino-2-methyl-5-phosphomethylpyrimidine + ADP + H+ | cytosol | 2.7.1.49 | ACZ48L_RS05510 or ACZ48L_RS05250 | -
PMPK: Phosphomethylpyrimidine kinase | 4-Amino-2-methyl-5-phosphomethylpyrimidine + ATP => 2-Methyl-4-amino-5-hydroxymethylpyrimidine diphosphate + ADP | cytosol | 2.7.4.7 | ACZ48L_RS05250 | -
ICHORS: Isochorismate synthase | Chorismate <=> Isochorismate | cytosol | 5.4.4.2 | ACZ48L_RS03650 | -
IPDPS: 1-hydroxy-2-methyl-2-(E)-butenyl 4-diphosphate reductase (ipdp) | H+ + 1-hydroxy-2-methyl-2-(E)-butenyl 4-diphosphate + NADH => H2O + Isopentenyl diphosphate + NAD+ | cytosol | 1.17.1.2 | rpsA | -
NADDP: NAD diphosphatase | H2O + NAD+ => AMP + 2 H+ + NMN | cytosol | 3.6.1.9 | ligA or nudC | -
NMNAT: Nicotinamide-nucleotide adenylyltransferase | ATP + H+ + NMN => NAD+ + Diphosphate | cytosol | 2.7.7.18 | nadD | -
NADK: NAD kinase | ATP + NAD+ => ADP + H+ + NADP+ | cytosol | 2.7.1.23 | ACZ48L_RS06835 | -
NADN: NAD nucleosidase | H2O + NAD+ => ADPribose + H+ + Nicotinamide | cytosol | 3.5.1.- | - | -
NNAM: Nicotinamidase | H2O + Nicotinamide => Nicotinate + Ammonium | cytosol | 3.5.1.19 | ACZ48L_RS03285 | -
NADS1: NAD synthase (nh3) | ATP + Deamino-NAD+ + Ammonium => AMP + H+ + NAD+ + Diphosphate | cytosol | 6.3.1.5 | ACZ48L_RS01055 | -
PNTK: Pantothenate kinase | ATP + (R)-Pantothenate => D-4'-Phosphopantothenate + ADP + H+ | cytosol | 2.7.1.33 | coaW or udk | -
PPNCL2: Phosphopantothenate-cysteine ligase | D-4'-Phosphopantothenate + CTP + L-Cysteine => N-((R)-4-Phosphopantothenoyl)-L-cysteine + CMP + H+ + Diphosphate | cytosol | 6.3.2.5 | coaBC | -
PPCDC: Phosphopantothenoylcysteine decarboxylase | N-((R)-4-Phosphopantothenoyl)-L-cysteine + H+ => CO2 + Pantetheine 4'-phosphate | cytosol | 4.1.1.36 | coaBC | -
PTPATi: Pantetheine-phosphate adenylyltransferase | ATP + H+ + Pantetheine 4'-phosphate => Dephospho-CoA + Diphosphate | cytosol | 2.7.7.3 | coaD | -
DPCOAK: Dephospho-CoA kinase | ATP + Dephospho-CoA => ADP + CoA + H+ | cytosol | 2.7.1.24 | coaE | -
PYDAMK: Pyridoxamine kinase | ATP + Pyridoxamine => ADP + H+ + Pyridoxamine 5'-phosphate | cytosol | 2.7.1.35 | ACZ48L_RS05510 | -
PYAM5PO: Pyridoxamine 5'-phosphate oxidase | H2O + O2 + Pyridoxamine 5'-phosphate => Hydrogen peroxide + Ammonium + Pyridoxal 5'-phosphate | cytosol | 1.4.3.5 | ACZ48L_RS08075 | -
PYDXPP: Pyridoxal 5-phosphate phosphatase | H2O + Pyridoxal 5'-phosphate => Phosphate + Pyridoxal | cytosol | 3.1.3.74 | WP_081767856.1 | -
PYDXK: Pyridoxal kinase | ATP + Pyridoxal => ADP + H+ + Pyridoxal 5'-phosphate | cytosol | 2.7.1.35 | ACZ48L_RS05510 | -
4HTHRK: 4-Hydroxy-L-threonine kinase | 4-Hydroxy-L-threonine + ATP => ADP + H+ + O-Phospho-4-hydroxy-L-threonine | cytosol | 2.7.1 | - | -
4HTHRS: 4-Hydroxy-L-threonine synthase | H2O + O-Phospho-4-hydroxy-L-threonine => 4-Hydroxy-L-threonine + Phosphate | cytosol | 4.2.3.1 | thrC | -
FESD1s: Iron-sulfur cluster damage (peroxide, spontaneous) | 2 [4Fe-4S] iron-sulfur cluster + 2 H+ + Hydrogen peroxide => 2 [3Fe-4S] damaged iron-sulfur cluster + 2 Fe3+ + 2 H2O | cytosol | - | none (spontaneous) | -
FESR: Iron-sulfur cluster repair | [3Fe-4S] damaged iron-sulfur cluster + Fe2+ => [4Fe-4S] iron-sulfur cluster | cytosol | - | ACZ48L_RS03550 | -
PDX5POi: Pyridoxine 5'-phosphate oxidase | O2 + Pyridoxine 5'-phosphate => Hydrogen peroxide + Pyridoxal 5'-phosphate | cytosol | 1.4.3.5 | ACZ48L_RS08075 | -
PDXPP: Pyridoxine 5-phosphate phosphatase | H2O + Pyridoxine 5'-phosphate => Phosphate + Pyridoxine | cytosol | 3.1.3.74 | WP_081767856.1 | -
PYDXNK: Pyridoxine kinase | ATP + Pyridoxine => ADP + H+ + Pyridoxine 5'-phosphate | cytosol | 2.7.1.35 | ACZ48L_RS05510 | -